# ABC transporters - Maribacter sp. 1_2014MBL_MicDiv
KEGG pathway marm02010
Organism: Maribacter sp. 1_2014MBL_MicDiv (Prokaryotes > Bacteria > Bacteroidota > Maribacter)
Projected from a reference pathway through KEGG orthologs, so not all of it need apply to this organism.
Class: Environmental Information Processing > Membrane transport

The ATP-binding cassette (ABC) transporters form one of the largest known protein families, and are widespread in bacteria, archaea, and eukaryotes. They couple ATP hydrolysis to active transport of a wide variety of substrates such as ions, sugars, lipids, sterols, peptides, proteins, and drugs. The structure of a prokaryotic ABC transporter usually consists of three components; typically two integral membrane proteins each having six transmembrane segments, two peripheral proteins that bind and hydrolyze ATP, and a periplasmic (or lipoprotein) substrate-binding protein. Many of the genes for the three components form operons as in fact observed in many bacterial and archaeal genomes. On the other hand, in a typical eukaryotic ABC transporter, the membrane spanning protein and the ATP-binding protein are fused, forming a multi-domain protein with the membrane-spanning domain (MSD) and the nucleotide-binding domain (NBD).

## Interactions and regulation (reference wiring, genes placed by orthology)
* Key: -> activation, -| inhibition, => induced expression, =| repressed expression, --- binding, -+- dissociation, ..> indirect effect, -/- lost interaction, ... state change.
* Nitrate/Nitrite/Cyanate is linked to the complex of YQ22_07775 [nrtD] + YQ22_07780 [nrtC] + YQ22_07785 [nrtB] + YQ22_07790 [nrtA] (relation type not given)
* Molybdate is linked to YQ22_12700 [modF] (relation type not given)
* Lipoprotein is linked to the complex of YQ22_16630 [lolD] + YQ22_08020 [lolC_E_F]/YQ22_12085 [lolC_E_F] (relation type not given)
* Lipopolysaccharide is linked to the complex of YQ22_13815 [lptB] + YQ22_14160 [lptG] + YQ22_15680 [lptF] (relation type not given)
* Betaine/Choline/L-Proline is linked to YQ22_17670 [proX] (relation type not given)
* Phospholipid is linked to the complex of YQ22_04440 [mlaF] + YQ22_04435 [mlaE] + YQ22_14820 [mlaD] (relation type not given)

## Genes
* YQ22_07790: nitrate ABC transporter substrate-binding protein [K15576]
* YQ22_07785: nitrate ABC transporter permease [K15577]
* YQ22_07780: nitrate ABC transporter ATP-binding protein [K15578; EC 7.3.2.4]
* YQ22_07775: bacitracin ABC transporter ATP-binding protein [K15579]
* YQ22_12700: ABC transporter [K05776]
* YQ22_17670: glycine/betaine ABC transporter [K02002]
* YQ22_14820: ABC transporter substrate-binding protein [K02067]
* YQ22_04435: ABC transporter permease [K02066]
* YQ22_04440: phosphonate ABC transporter ATP-binding protein [K02065]
* YQ22_08020: membrane protein [K09808]
* YQ22_12085: transmembrane permease [K09808]
* YQ22_16630: lipoprotein ABC transporter ATP-binding protein [K09810; EC 7.6.2.-]
* YQ22_15680: permease [K07091]
* YQ22_14160: membrane protein [K11720]
* YQ22_13815: ABC transporter [K06861; EC 7.5.2.5]
* YQ22_06360: cell division protein FtsX [K09811]
* YQ22_12600: phosphonate ABC transporter ATP-binding protein [K09812]
* YQ22_00450: antibiotic ABC transporter ATP-binding protein [K11085; EC 7.5.2.6]
* YQ22_13300: ABC transporter [K18889]
* YQ22_12820: antibiotic ABC transporter ATP-binding protein [K18890]
